# Biosynthesis of various plant secondary metabolites - Burkholderia multivorans DDS 15A-1
KEGG pathway bmk00999
Organism: Burkholderia multivorans DDS 15A-1 (Prokaryotes > Bacteria > Betaproteobacteria > Burkholderia)
Derived from the reference map by orthology, which does not show that the pathway is active here.
Class: Metabolism > Biosynthesis of other secondary metabolites

## Reactions
* L-Methionine => S-Adenosyl-L-methionine. Orthophosphate + Diphosphate + S-Adenosyl-L-methionine <=> ATP + L-Methionine + H2O (R00177, EC 2.5.1.6). Catalysed by S-adenosylmethionine synthetase: metK (DM80_1834).
* cis-beta-D-Glucosyl-2-hydroxycinnamate => cis-2-Hydroxycinnamate. cis-beta-D-Glucosyl-2-hydroxycinnamate + H2O <=> cis-2-Hydroxycinnamate + D-Glucose (R04998, EC 3.2.1.21). Catalysed by beta-glucosidase: DM80_3576.
* 3-Dehydroshikimate => 3,5-Dehydroshikimate. 3-Dehydroshikimate + NADP+ <=> 3,5-Dehydroshikimate + NADPH + H+ (R12885, EC 1.1.1.25). Catalysed by shikimate dehydrogenase: aroE (DM80_1057), aroE (DM80_6581).
